Pathway: Metabolic pathways - Mycoplasmoides genitalium M2321
KEGG pathway mgc01100
Organism: Mycoplasmoides genitalium M2321 (Prokaryotes > Bacteria > Mycoplasmatota > Mycoplasmoides)
Genes are placed on KEGG's reference pathway by orthology. The organism may not use every step.
Only part of this genome's gene assignments is listed here.
Class: Pathway map

[Phosphate acetyltransferase-acetate kinase pathway, acetyl-CoA => acetate (module M00579, complete in this genome)]
1. Acetyl-CoA <=> Acetyl phosphate. Acetyl-CoA + Orthophosphate <=> CoA + Acetyl phosphate (R00230, EC 2.3.1.8). Catalysed by phosphate acetyltransferase: eutD (CM9_01790).
2. Acetyl phosphate <=> Acetate. ATP + Acetate <=> ADP + Acetyl phosphate (R00315, EC 2.7.2.1). Catalysed by acetate kinase: CM9_02135.

[UDP-Galf biosynthesis, UDP-Glc => UDP-Galf (module M01004, complete in this genome)]
1. UDP-glucose <=> UDP-alpha-D-galactose (R00291, EC 5.1.3.2). Catalysed by UDP-glucose 4-epimerase: CM9_00650.
2. UDP-alpha-D-galactose <=> UDP-alpha-D-galactofuranose (R00505, EC 5.4.99.9). Catalysed by UDP-galactopyranose mutase: CM9_00750.

[Glycolysis (Embden-Meyerhof pathway), glucose => pyruvate (module M00001, partly present)]
1. alpha-D-Glucose <=> alpha-D-Glucose 6-phosphate. Reaction R01786 or R02189 or R09085.
2. alpha-D-Glucose 6-phosphate <=> D-Fructose 6-phosphate (R13199, EC 5.3.1.9). Catalysed by glucose-6-phosphate isomerase: CM9_00615.
3. D-Fructose 6-phosphate <=> D-Fructose 1,6-bisphosphate. ATP + D-Fructose 6-phosphate <=> ADP + D-Fructose 1,6-bisphosphate (R00756, EC 2.7.1.11). Catalysed by 6-phosphofructokinase 1: CM9_01265.
4. D-Fructose 1,6-bisphosphate <=> Glycerone phosphate + D-Glyceraldehyde 3-phosphate (R01068, EC 4.1.2.13). Catalysed by fructose-bisphosphate aldolase, class II: CM9_00105.
5. Glycerone phosphate <=> D-Glyceraldehyde 3-phosphate. Reaction R01015.
6. D-Glyceraldehyde 3-phosphate <=> 3-Phospho-D-glyceroyl phosphate. D-Glyceraldehyde 3-phosphate + Orthophosphate + NAD+ <=> 3-Phospho-D-glyceroyl phosphate + NADH + H+ (R01061, EC 1.2.1.12). Catalysed by glyceraldehyde 3-phosphate dehydrogenase (phosphorylating): CM9_01800.
7. 3-Phospho-D-glyceroyl phosphate <=> 3-Phospho-D-glycerate. ATP + 3-Phospho-D-glycerate <=> ADP + 3-Phospho-D-glyceroyl phosphate (R01512, EC 2.7.2.3). Catalysed by phosphoglycerate kinase: pgk (CM9_01795).
8. 3-Phospho-D-glycerate <=> 2-Phospho-D-glycerate. 2-Phospho-D-glycerate <=> 3-Phospho-D-glycerate (R01518, EC 5.4.2.12). Catalysed by 2,3-bisphosphoglycerate-independent phosphoglycerate mutase: CM9_02545.
9. 2-Phospho-D-glycerate <=> Phosphoenolpyruvate. 2-Phospho-D-glycerate <=> Phosphoenolpyruvate + H2O (R00658, EC 4.2.1.11). Catalysed by enolase 1/2/3: eno (CM9_02440).
10. Phosphoenolpyruvate <=> Pyruvate. ATP + Pyruvate <=> ADP + Phosphoenolpyruvate (R00200, EC 2.7.1.40). Catalysed by pyruvate kinase: CM9_01270.

[Reductive pentose phosphate cycle (Calvin cycle) (module M00165, partly present)]
1. CO2 + D-Ribulose 1,5-bisphosphate <=> 3-Phospho-D-glycerate. Reaction R00024.
2. 3-Phospho-D-glycerate <=> 3-Phospho-D-glyceroyl phosphate. Reaction R01512 (pgk), as in step 7 of module M00001.
3. 3-Phospho-D-glyceroyl phosphate <=> D-Glyceraldehyde 3-phosphate. Reaction R01061 (CM9_01800), as in step 6 of module M00001.
4. D-Glyceraldehyde 3-phosphate <=> Glycerone phosphate. Reaction R01015.
5. D-Glyceraldehyde 3-phosphate + Glycerone phosphate <=> D-Fructose 1,6-bisphosphate. Reaction R01068 (CM9_00105), as in step 4 of module M00001.
6. D-Fructose 1,6-bisphosphate <=> D-Fructose 6-phosphate. Reaction R00762.
7. D-Fructose 6-phosphate + D-Glyceraldehyde 3-phosphate <=> D-Erythrose 4-phosphate + D-Xylulose 5-phosphate (R01067, EC 2.2.1.1). Catalysed by transketolase: CM9_00355.
8. D-Erythrose 4-phosphate + Glycerone phosphate <=> Sedoheptulose 1,7-bisphosphate. Sedoheptulose 1,7-bisphosphate <=> Glycerone phosphate + D-Erythrose 4-phosphate (R01829, EC 4.1.2.13). Catalysed by fructose-bisphosphate aldolase, class II: CM9_00105.
9. From the product of step 7: D-Erythrose 4-phosphate + D-Fructose 6-phosphate <=> Sedoheptulose 7-phosphate + D-Glyceraldehyde 3-phosphate. Reaction R08575.
10. From the product of step 8: Sedoheptulose 1,7-bisphosphate <=> Sedoheptulose 7-phosphate. Reaction R01845.
11. Sedoheptulose 7-phosphate + D-Glyceraldehyde 3-phosphate <=> D-Ribose 5-phosphate + D-Xylulose 5-phosphate (R01641, EC 2.2.1.1). Catalysed by transketolase: CM9_00355.
12. D-Ribose 5-phosphate <=> D-Ribulose 5-phosphate (R01056, EC 5.3.1.6). Catalysed by ribose 5-phosphate isomerase B: CM9_02380.
13. From the product of step 11: D-Xylulose 5-phosphate <=> D-Ribulose 5-phosphate. D-Ribulose 5-phosphate <=> D-Xylulose 5-phosphate (R01529, EC 5.1.3.1). Catalysed by ribulose-phosphate 3-epimerase: CM9_00620.
14. D-Ribulose 5-phosphate <=> D-Ribulose 1,5-bisphosphate. Reaction R01523.

[Deoxyribonucleotide biosynthesis, ADP/GDP/CDP/UDP => dATP/dGTP/dCTP/dUTP (module M00053, partly present)]
1. ADP <=> dADP. dADP + Thioredoxin disulfide + H2O <=> Thioredoxin + ADP (R02017, EC 1.17.4.1). Catalysed by ribonucleoside-diphosphate reductase alpha chain: CM9_01375; ribonucleoside-diphosphate reductase beta chain: nrdF (CM9_01365).
2. dADP <=> dATP. Reaction R01137.
3. New starting compound: GDP <=> dGDP. dGDP + Thioredoxin disulfide + H2O <=> GDP + Thioredoxin (R02019, EC 1.17.4.1). Catalysed by ribonucleoside-diphosphate reductase alpha chain: CM9_01375; ribonucleoside-diphosphate reductase beta chain: nrdF.
4. dGDP <=> dGTP. Reaction R01857.
5. New starting compound: CDP <=> dCDP. dCDP + Thioredoxin disulfide + H2O <=> Thioredoxin + CDP (R02024, EC 1.17.4.1). Catalysed by ribonucleoside-diphosphate reductase alpha chain: CM9_01375; ribonucleoside-diphosphate reductase beta chain: nrdF.
6. dCDP <=> dCTP. Reaction R02326.
7. New starting compound: UDP <=> dUDP. dUDP + Thioredoxin disulfide + H2O <=> Thioredoxin + UDP (R02018, EC 1.17.4.1). Catalysed by ribonucleoside-diphosphate reductase alpha chain: CM9_01375; ribonucleoside-diphosphate reductase beta chain: nrdF.
8. dUDP <=> dUTP. Reaction R02331.

[C1-unit interconversion, prokaryotes (module M00140, partly present)]
1. Tetrahydrofolate <=> 5,10-Methylenetetrahydrofolate. 5,10-Methylenetetrahydrofolate + Glycine + H2O <=> Tetrahydrofolate + L-Serine (R00945, EC 2.1.2.1). Catalysed by glycine hydroxymethyltransferase: glyA (CM9_02365).
2. 5,10-Methylenetetrahydrofolate <=> 5,10-Methenyltetrahydrofolate. 5,10-Methylenetetrahydrofolate + NADP+ <=> 5,10-Methenyltetrahydrofolate + NADPH (R01220, EC 1.5.1.5). Catalysed by methylenetetrahydrofolate dehydrogenase (NADP+) / methenyltetrahydrofolate cyclohydrolase: CM9_00065.
3. 5,10-Methenyltetrahydrofolate <=> 10-Formyltetrahydrofolate. 5,10-Methenyltetrahydrofolate + H2O <=> 10-Formyltetrahydrofolate + H+ (R01655, EC 3.5.4.9). Catalysed by methylenetetrahydrofolate dehydrogenase (NADP+) / methenyltetrahydrofolate cyclohydrolase: CM9_00065.
4. 10-Formyltetrahydrofolate <=> Tetrahydrofolate. Reaction R00943.

[Pyrimidine deoxyribonucleotide biosynthesis, UDP => dTTP (module M00938, partly present)]
1. UDP <=> dUDP. Reaction R02018 (CM9_01375, nrdF), as in step 7 of module M00053.
2. dUDP <=> dUTP. Reaction R02331.
3. dUTP <=> dUMP. Reaction R02100.
4. dUMP <=> dTMP. dUMP + 5,10-Methylenetetrahydrofolate <=> Dihydrofolate + dTMP (R02101, EC 2.1.1.45). Catalysed by thymidylate synthase: thyA (CM9_01355).
5. dTMP <=> dTDP. ATP + dTMP <=> ADP + dTDP (R02094, EC 2.7.4.9). Catalysed by dTMP kinase: CM9_00030.
6. dTDP <=> dTTP. Reaction R02093.

[Further reactions]
  Dihydrofolate <=> Tetrahydrofolate. Tetrahydrofolate + NAD+ <=> Dihydrofolate + NADH + H+ (R00936, EC 1.5.1.3). Catalysed by dihydrofolate reductase: CM9_01360.
  Dihydrofolate <=> Tetrahydrofolate. Tetrahydrofolate + NADP+ <=> Dihydrofolate + NADPH + H+ (R00939, EC 1.5.1.3). Catalysed by dihydrofolate reductase: CM9_01360.
  L-Methionine <=> S-Adenosyl-L-methionine. Orthophosphate + Diphosphate + S-Adenosyl-L-methionine <=> ATP + L-Methionine + H2O (R00177, EC 2.5.1.6). Catalysed by S-adenosylmethionine synthetase: CM9_00235.
  alpha-D-Glucose 6-phosphate <=> beta-D-Glucose 6-phosphate (R02739, EC 5.3.1.9). Catalysed by glucose-6-phosphate isomerase: CM9_00615.
  L-Glutamate <=> L-Glutamyl-tRNA(Glu). tRNA(Glu) + L-Glutamate + ATP <=> L-Glutamyl-tRNA(Glu) + Diphosphate + AMP (R05578, EC 6.1.1.24). Catalysed by nondiscriminating glutamyl-tRNA synthetase: gltX (CM9_02720).
  Glycine <=> Ammonia. Glycine + Tetrahydrofolate + NAD+ <=> 5,10-Methylenetetrahydrofolate + Ammonia + CO2 + NADH + H+ (R01221, EC 1.4.1.27). Catalysed by dihydrolipoyl dehydrogenase: CM9_01615.
  Riboflavin <=> FMN. ATP + Riboflavin <=> ADP + FMN (R00549, EC 2.7.1.26). Catalysed by riboflavin kinase / FMN adenylyltransferase: CM9_00830.
  FMN <=> FAD. ATP + FMN <=> Diphosphate + FAD (R00161, EC 2.7.7.2). Catalysed by riboflavin kinase / FMN adenylyltransferase: CM9_00830.
  Adenylyl-[sulfur-carrier protein] <=> Thiocarboxy-[sulfur-carrier protein]. [Enzyme]-S-sulfanylcysteine + Adenylyl-[sulfur-carrier protein] + Reduced acceptor <=> AMP + Thiocarboxy-[sulfur-carrier protein] + [Enzyme]-cysteine + Acceptor (R07461, EC 2.8.1.4). Catalysed by tRNA uracil 4-sulfurtransferase: CM9_02235.
  Nicotinate D-ribonucleotide <=> Deamino-NAD+. ATP + Nicotinate D-ribonucleotide <=> Diphosphate + Deamino-NAD+ (R03005, EC 2.7.7.18). Catalysed by nicotinate-nucleotide adenylyltransferase: nadD (CM9_01420).
  Deamino-NAD+ <=> NAD+. ATP + Deamino-NAD+ + Ammonia <=> AMP + Diphosphate + NAD+ (R00189, EC 6.3.1.5). Catalysed by NAD+ synthase: CM9_02300.
  Enzyme N6-(dihydrolipoyl)lysine <=> Enzyme N6-(lipoyl)lysine. Enzyme N6-(dihydrolipoyl)lysine + NAD+ <=> Enzyme N6-(lipoyl)lysine + NADH + H+ (R07618, EC 1.8.1.4). Catalysed by dihydrolipoyl dehydrogenase: CM9_01615.
  D-Mannose 6-phosphate <=> D-Mannose 1-phosphate (R01818, EC 5.4.2.8). Catalysed by phosphomannomutase: CM9_00275.
  Anthraniloyl-CoA <=> 2-Methylquinolin-4-ol. Anthraniloyl-CoA + 2 Malonyl-CoA <=> 2-Methylquinolin-4-ol + 3 CO2 + 3 CoA (R12049, EC 2.3.1.-). Catalysed by acyl carrier protein: CM9_01700.
  D-Glucose 1-phosphate <=> UDP-glucose. UTP + D-Glucose 1-phosphate <=> Diphosphate + UDP-glucose (R00289, EC 2.7.7.9). Catalysed by UTP--glucose-1-phosphate uridylyltransferase: CM9_02665.
  Thiamin monophosphate <=> Thiamine. Thiamin monophosphate + H2O <=> Thiamine + Orthophosphate (R02135, EC 3.1.3.100). Catalysed by ribosome biogenesis GTPase / thiamine phosphate phosphatase: CM9_00610.
  Dephospho-CoA <=> CoA. ATP + Dephospho-CoA <=> ADP + CoA (R00130, EC 2.7.1.24). Catalysed by dephospho-CoA kinase: CM9_01575.
  AMP <=> ADP. ATP + AMP <=> 2 ADP (R00127, EC 2.7.4.3). Catalysed by adenylate kinase: CM9_00965.
  GMP <=> GDP. ATP + GMP <=> ADP + GDP (R00332, EC 2.7.4.8). Catalysed by guanylate kinase: CM9_00595.
  UMP <=> UDP. ATP + UMP <=> ADP + UDP (R00158, EC 2.7.4.22). Catalysed by uridylate kinase: CM9_02575.
  Dihydrolipoylprotein <=> Lipoylprotein. Dihydrolipoylprotein + NAD+ <=> Lipoylprotein + NADH + H+ (R03815, EC 1.8.1.4). Catalysed by dihydrolipoyl dehydrogenase: CM9_01615.
  1-Acyl-sn-glycerol 3-phosphate <=> Phosphatidate. Phosphatidate + CoA <=> 1-Acyl-sn-glycerol 3-phosphate + Acyl-CoA (R02241, EC 2.3.1.51). Catalysed by 1-acyl-sn-glycerol-3-phosphate acyltransferase: CM9_01250.
  Phosphatidate <=> CDP-diacylglycerol. CTP + Phosphatidate <=> Diphosphate + CDP-diacylglycerol (R01799, EC 2.7.7.41). Catalysed by phosphatidate cytidylyltransferase: CM9_02585.
  D-Ribose 5-phosphate <=> 5-Phospho-alpha-D-ribose 1-diphosphate. ATP + D-Ribose 5-phosphate <=> AMP + 5-Phospho-alpha-D-ribose 1-diphosphate (R01049, EC 2.7.6.1). Catalysed by ribose-phosphate pyrophosphokinase: CM9_00310.
  2-Oxoadipate <=> Glutaryl-CoA. 2-Oxoadipate + CoA + NAD+ <=> Glutaryl-CoA + CO2 + NADH + H+ (R01933, EC 1.2.1.-). Catalysed by dihydrolipoyl dehydrogenase: CM9_01615.
  Octanoic acid <=> [Lipoyl-carrier protein E2]-N6-octanoyl-L-lysine. ATP + Octanoic acid + Lipoyl-carrier protein E2 <=> [Lipoyl-carrier protein E2]-N6-octanoyl-L-lysine + AMP + Diphosphate (R12429, EC 6.3.1.20). Catalysed by lipoate---protein ligase: CM9_01610.
  CoA <=> Acyl-carrier protein. CoA + Apo-[acyl-carrier protein] <=> Adenosine 3',5'-bisphosphate + Acyl-carrier protein (R01625, EC 2.7.8.7). Catalysed by holo-[acyl-carrier protein] synthase: acpS (CM9_01245).
  Propanoyl-CoA <=> Propanoyl phosphate. Propanoyl-CoA + Orthophosphate <=> Propanoyl phosphate + CoA (R00921, EC 2.3.1.8). Catalysed by phosphate acetyltransferase: eutD.
  Pyruvate <=> Acetyl-CoA. Pyruvate + CoA + NAD+ <=> Acetyl-CoA + CO2 + NADH + H+ (R00209, EC 1.2.1.104). Catalysed by pyruvate dehydrogenase E1 component subunit alpha: CM9_01630; pyruvate dehydrogenase E1 component subunit beta: CM9_01625; dihydrolipoyl dehydrogenase: CM9_01615; pyruvate dehydrogenase E2 component (dihydrolipoyllysine-residue acetyltransferase): CM9_01620.
  Pyruvate <=> (S)-Lactate. (S)-Lactate + NAD+ <=> Pyruvate + NADH + H+ (R00703, EC 1.1.1.27). Catalysed by L-lactate dehydrogenase: CM9_02710.
  Phosphoenolpyruvate <=> Pyruvate. Nucleoside triphosphate + Pyruvate <=> NDP + Phosphoenolpyruvate (R02320, EC 2.7.1.40). Catalysed by pyruvate kinase: CM9_01270.
  2-Oxoglutarate <=> Succinyl-CoA. 2-Oxoglutarate + CoA + NAD+ <=> Succinyl-CoA + CO2 + NADH + H+ (R08549, EC 1.2.1.105). Catalysed by dihydrolipoyl dehydrogenase: CM9_01615.
  GTP <=> Guanosine 3'-diphosphate 5'-triphosphate. ATP + GTP <=> AMP + Guanosine 3'-diphosphate 5'-triphosphate (R00429, EC 2.7.6.5). Catalysed by GTP diphosphokinase / guanosine-3',5'-bis(diphosphate) 3'-diphosphatase: CM9_01650.
  Guanosine 3',5'-bis(diphosphate) <=> GDP. Guanosine 3',5'-bis(diphosphate) + H2O <=> GDP + Diphosphate (R00336, EC 3.1.7.2). Catalysed by GTP diphosphokinase / guanosine-3',5'-bis(diphosphate) 3'-diphosphatase: CM9_01650.
  GDP <=> GTP. GTP + Pyruvate <=> GDP + Phosphoenolpyruvate (R00430, EC 2.7.1.40). Catalysed by pyruvate kinase: CM9_01270.
  Guanine <=> GMP. GMP + Diphosphate <=> Guanine + 5-Phospho-alpha-D-ribose 1-diphosphate (R01229, EC 2.4.2.8). Catalysed by hypoxanthine phosphoribosyltransferase: CM9_02700.
  Xanthine <=> Xanthosine 5'-phosphate. Xanthosine 5'-phosphate + Diphosphate <=> Xanthine + 5-Phospho-alpha-D-ribose 1-diphosphate (R02142, EC 2.4.2.8). Catalysed by hypoxanthine phosphoribosyltransferase: CM9_02700.
  Dihydrofolate <=> Folate. Dihydrofolate + NAD+ <=> Folate + NADH + H+ (R02235, EC 1.5.1.3). Catalysed by dihydrofolate reductase: CM9_01360.
  Folate <=> Tetrahydrofolate. Tetrahydrofolate + 2 NAD+ <=> Folate + 2 NADH + 2 H+ (R00937, EC 1.5.1.3). Catalysed by dihydrofolate reductase: CM9_01360.
  Folinic acid <=> 5,10-Methenyltetrahydrofolate. ATP + Folinic acid + H+ <=> ADP + Orthophosphate + 5,10-Methenyltetrahydrofolate (R02301, EC 6.3.3.2). Catalysed by 5-formyltetrahydrofolate cyclo-ligase: CM9_01445.
  Tetrahydrofolate <=> 10-Formyltetrahydrofolate. L-Methionyl-tRNA + 10-Formyltetrahydrofolate <=> Tetrahydrofolate + N-Formylmethionyl-tRNA (R03940, EC 2.1.2.9). Catalysed by methionyl-tRNA formyltransferase: CM9_02195.
  Folate <=> Tetrahydrofolate. Tetrahydrofolate + 2 NADP+ <=> Folate + 2 NADPH + 2 H+ (R00940, EC 1.5.1.3). Catalysed by dihydrofolate reductase: CM9_01360.
  Dihydrofolate <=> Folate. Dihydrofolate + NADP+ <=> Folate + NADPH + H+ (R02236, EC 1.5.1.3). Catalysed by dihydrofolate reductase: CM9_01360.
  AMP <=> Adenine. AMP + Diphosphate <=> Adenine + 5-Phospho-alpha-D-ribose 1-diphosphate (R00190, EC 2.4.2.7). Catalysed by adenine phosphoribosyltransferase: CM9_01640.
  dATP <=> dADP. dATP + Pyruvate <=> dADP + Phosphoenolpyruvate (R01138, EC 2.7.1.40). Catalysed by pyruvate kinase: CM9_01270.
  dADP <=> dAMP. ATP + dAMP <=> ADP + dADP (R01547, EC 2.7.4.3). Catalysed by adenylate kinase: CM9_00965.
  1-(5'-Phosphoribosyl)-5-amino-4-imidazolecarboxamide <=> 5-Amino-4-imidazolecarboxyamide. 1-(5'-Phosphoribosyl)-5-amino-4-imidazolecarboxamide + Diphosphate <=> 5-Amino-4-imidazolecarboxyamide + 5-Phospho-alpha-D-ribose 1-diphosphate (R04378, EC 2.4.2.7). Catalysed by adenine phosphoribosyltransferase: CM9_01640.
  IMP <=> Hypoxanthine. IMP + Diphosphate <=> Hypoxanthine + 5-Phospho-alpha-D-ribose 1-diphosphate (R01132, EC 2.4.2.8). Catalysed by hypoxanthine phosphoribosyltransferase: CM9_02700.
  D-Fructose 1-phosphate <=> Glycerone phosphate. D-Fructose 1-phosphate <=> Glycerone phosphate + D-Glyceraldehyde (R02568, EC 4.1.2.13). Catalysed by fructose-bisphosphate aldolase, class II: CM9_00105.
  D-Fructose 1-phosphate <=> D-Fructose 1,6-bisphosphate. ATP + D-Fructose 1-phosphate <=> ADP + D-Fructose 1,6-bisphosphate (R13203, EC 2.7.1.56). Catalysed by 1-phosphofructokinase: CM9_00335.
  D-Fructose <=> D-Fructose 1-phosphate. Protein N(pi)-phospho-L-histidine + D-Fructose <=> Protein histidine + D-Fructose 1-phosphate (R03232, EC 2.7.1.202). Catalysed by fructose PTS system EIIBC or EIIC component: CM9_00330.
  alpha-D-Glucose 6-phosphate <=> alpha-D-Glucose. Protein N(pi)-phospho-L-histidine + D-Glucose <=> Protein histidine + alpha-D-Glucose 6-phosphate (R02738, EC 2.7.1.199). Catalysed by glucose PTS system EIICBA or EIICB component: CM9_00400.
  Cytidine <=> Uridine. Cytidine + H2O <=> Uridine + Ammonia (R01878, EC 3.5.4.5). Catalysed by cytidine deaminase: CM9_00270.
  CMP <=> Cytidine. ATP + Cytidine <=> ADP + CMP (R00513, EC 2.7.1.48). Catalysed by uridine kinase: CM9_02295.
  CMP <=> Cytidine. UTP + Cytidine <=> UDP + CMP (R00516). Catalysed by uridine kinase: CM9_02295.
  CMP <=> Cytidine. GTP + Cytidine <=> GDP + CMP (R00517, EC 2.7.1.48). Catalysed by uridine kinase: CM9_02295.
  CMP <=> Cytidine. dATP + Cytidine <=> dADP + CMP (R01548). Catalysed by uridine kinase: CM9_02295.
  CMP <=> Cytidine. dGTP + Cytidine <=> dGDP + CMP (R02091). Catalysed by uridine kinase: CM9_02295.
  CMP <=> Cytidine. dCTP + Cytidine <=> dCDP + CMP (R02371). Catalysed by uridine kinase: CM9_02295.
  CMP <=> Cytidine. dUTP + Cytidine <=> dUDP + CMP (R02372). Catalysed by uridine kinase: CM9_02295.
  CDP <=> CMP. ATP + CMP <=> ADP + CDP (R00512, EC 2.7.4.25). Catalysed by CMP/dCMP kinase: cmk (CM9_01955).
  dUDP <=> dUMP. ATP + dUMP <=> ADP + dUDP (R02098, EC 2.7.4.9). Catalysed by dTMP kinase: CM9_00030.
  L-Serine <=> 5,10-Methylenetetrahydromethanopterin. L-Serine + 5,6,7,8-Tetrahydromethanopterin <=> 5,10-Methylenetetrahydromethanopterin + Glycine + H2O (R09099, EC 2.1.2.1). Catalysed by glycine hydroxymethyltransferase: glyA.
  UMP <=> Uracil. UMP + Diphosphate <=> Uracil + 5-Phospho-alpha-D-ribose 1-diphosphate (R00966, EC 2.4.2.9). Catalysed by uracil phosphoribosyltransferase: upp (CM9_00145).
  UMP <=> Uridine. UTP + Uridine <=> UDP + UMP (R00967). Catalysed by uridine kinase: CM9_02295.
  UMP <=> Uridine. GTP + Uridine <=> GDP + UMP (R00968, EC 2.7.1.48). Catalysed by uridine kinase: CM9_02295.
  UMP <=> Uridine. ITP + Uridine <=> IDP + UMP (R00970). Catalysed by uridine kinase: CM9_02295.
  UMP <=> Uridine. dGTP + Uridine <=> dGDP + UMP (R01880). Catalysed by uridine kinase: CM9_02295.
  UMP <=> Uridine. dTTP + Uridine <=> dTDP + UMP (R02097). Catalysed by uridine kinase: CM9_02295.
  UMP <=> Uridine. dCTP + Uridine <=> dCDP + UMP (R02327). Catalysed by uridine kinase: CM9_02295.
  UMP <=> Uridine. dUTP + Uridine <=> dUDP + UMP (R02332). Catalysed by uridine kinase: CM9_02295.
  Thiamin diphosphate <=> Thiamin monophosphate. Thiamin diphosphate + H2O <=> Thiamin monophosphate + Orthophosphate (R00615, EC 3.6.1.-). Catalysed by ribosome biogenesis GTPase / thiamine phosphate phosphatase: CM9_00610.
  Thiamin diphosphate <=> Thiamin triphosphate. Thiamin diphosphate + ADP <=> Thiamin triphosphate + AMP (R11319, EC 2.7.4.3). Catalysed by adenylate kinase: CM9_00965.
  NAD+ <=> NADP+. ATP + NAD+ <=> ADP + NADP+ (R00104, EC 2.7.1.23). Catalysed by NAD+ kinase: ppnK (CM9_00700).
  dGDP <=> dGTP. dGTP + Pyruvate <=> dGDP + Phosphoenolpyruvate (R01858, EC 2.7.1.40). Catalysed by pyruvate kinase: CM9_01270.
  dGDP <=> dGMP. ATP + dGMP <=> ADP + dGDP (R02090, EC 2.7.4.8). Catalysed by guanylate kinase: CM9_00595.
  dCDP <=> dCMP. ATP + dCMP <=> ADP + dCDP (R01665, EC 2.7.4.25). Catalysed by CMP/dCMP kinase: cmk.
  Thymine <=> Thymidine. Thymidine + Orthophosphate <=> Thymine + 2-Deoxy-D-ribose 1-phosphate (R01570, EC 2.4.2.4). Catalysed by thymidine phosphorylase: deoA (CM9_00265).
  Thymidine <=> dTMP. ATP + Thymidine <=> ADP + dTMP (R01567, EC 2.7.1.21). Catalysed by thymidine kinase: CM9_00165.
  Tetrahydrobiopterin <=> 7,8-Dihydrobiopterin. Tetrahydrobiopterin + NADP+ <=> 7,8-Dihydrobiopterin + NADPH + H+ (R11765, EC 1.5.1.3). Catalysed by dihydrofolate reductase: CM9_01360.
  Propanoate <=> Propanoyl phosphate. ATP + Propanoate <=> ADP + Propanoyl phosphate (R01353, EC 2.7.2.1). Catalysed by acetate kinase: CM9_02135.
  D-Tagatose 6-phosphate <=> D-Tagatose 1,6-bisphosphate. D-Tagatose 6-phosphate + ATP <=> D-Tagatose 1,6-bisphosphate + ADP (R03236, EC 2.7.1.11). Catalysed by 6-phosphofructokinase 1: CM9_01265.
  D-Tagatose 6-phosphate <=> D-Tagatose 1,6-bisphosphate. CTP + D-Tagatose 6-phosphate <=> CDP + D-Tagatose 1,6-bisphosphate (R03237, EC 2.7.1.11). Catalysed by 6-phosphofructokinase 1: CM9_01265.
  D-Tagatose 6-phosphate <=> D-Tagatose 1,6-bisphosphate. UTP + D-Tagatose 6-phosphate <=> UDP + D-Tagatose 1,6-bisphosphate (R03238, EC 2.7.1.11). Catalysed by 6-phosphofructokinase 1: CM9_01265.
  D-Tagatose 6-phosphate <=> D-Tagatose 1,6-bisphosphate. ITP + D-Tagatose 6-phosphate <=> IDP + D-Tagatose 1,6-bisphosphate (R03239, EC 2.7.1.11). Catalysed by 6-phosphofructokinase 1: CM9_01265.
  3'-Phosphoadenylyl sulfate <=> Adenylyl sulfate. 3'-Phosphoadenylyl sulfate + H2O <=> Adenylyl sulfate + Orthophosphate (R00508, EC 3.1.3.7). Catalysed by bifunctional oligoribonuclease and PAP phosphatase NrnA: CM9_01080.
  UDP-L-arabinose <=> UDP-L-arabinofuranose (R09009, EC 5.4.99.9). Catalysed by UDP-galactopyranose mutase: CM9_00750.
  sn-Glycerol 3-phosphate <=> Glycerol. ATP + Glycerol <=> ADP + sn-Glycerol 3-phosphate (R00847, EC 2.7.1.30). Catalysed by glycerol kinase: glpK (CM9_00190).
  sn-Glycerol 3-phosphate <=> 1-Acyl-sn-glycerol 3-phosphate. Acyl phosphate + sn-Glycerol 3-phosphate <=> 1-Acyl-sn-glycerol 3-phosphate + Orthophosphate (R12241, EC 2.3.1.275). Catalysed by acyl phosphate:glycerol-3-phosphate acyltransferase: CM9_01455.
  1,2-Diacyl-sn-glycerol <=> 3-D-Glucosyl-1,2-diacylglycerol. UDP-glucose + 1,2-Diacyl-sn-glycerol <=> UDP + 3-D-Glucosyl-1,2-diacylglycerol (R02689, EC 2.4.1.315). Catalysed by processive 1,2-diacylglycerol beta-glycosyltransferase: CM9_01990.
  3-D-Glucosyl-1,2-diacylglycerol <=> Diglucosyldiacylglycerol. 3-D-Glucosyl-1,2-diacylglycerol + UDP-glucose <=> Diglucosyldiacylglycerol + UDP (R04377, EC 2.4.1.315). Catalysed by processive 1,2-diacylglycerol beta-glycosyltransferase: CM9_01990.
  CDP-diacylglycerol <=> Phosphatidylglycerophosphate. CDP-diacylglycerol + sn-Glycerol 3-phosphate <=> CMP + Phosphatidylglycerophosphate (R01801, EC 2.7.8.5). Catalysed by CDP-diacylglycerol---glycerol-3-phosphate 3-phosphatidyltransferase: CM9_00630.
  D-Glucose 6-phosphate <=> D-Fructose 6-phosphate (R00771, EC 5.3.1.9). Catalysed by glucose-6-phosphate isomerase: CM9_00615.
  Cys-Gly <=> Glycine + L-Cysteine. Cys-Gly + H2O <=> L-Cysteine + Glycine (R00899, EC 3.4.11.1). Catalysed by leucyl aminopeptidase: CM9_02350.
  R-S-Cysteinylglycine <=> S-Substituted L-cysteine. R-S-Cysteinylglycine + H2O <=> S-Substituted L-cysteine + Glycine (R04951, EC 3.4.11.1). Catalysed by leucyl aminopeptidase: CM9_02350.
  Peptide <=> L-Proline. Peptide + H2O <=> L-Proline + Peptide (R00135, EC 3.4.11.5). Catalysed by proline iminopeptidase: CM9_00090.
  Nicotinamide D-ribonucleotide <=> NAD+. ATP + Nicotinamide D-ribonucleotide <=> Diphosphate + NAD+ (R00137, EC 2.7.7.18). Catalysed by nicotinate-nucleotide adenylyltransferase: nadD.
  Nicotinamide D-ribonucleotide <=> Nicotinate D-ribonucleotide. Nicotinamide D-ribonucleotide + H2O <=> Nicotinate D-ribonucleotide + Ammonia (R02322, EC 3.5.1.42). Catalysed by nicotinamide-nucleotide amidase: CM9_00635.
  Deoxycytidine <=> Deoxyuridine. Deoxycytidine + H2O <=> Deoxyuridine + Ammonia (R02485, EC 3.5.4.5). Catalysed by cytidine deaminase: CM9_00270.
  Deoxyuridine <=> dUMP. ATP + Deoxyuridine <=> ADP + dUMP (R02099, EC 2.7.1.21). Catalysed by thymidine kinase: CM9_00165.
  Deoxyuridine <=> Uracil. Deoxyuridine + Orthophosphate <=> Uracil + 2-Deoxy-D-ribose 1-phosphate (R02484, EC 2.4.2.4). Catalysed by thymidine phosphorylase: deoA.
  beta-D-Fructose 6-phosphate <=> alpha-D-Glucose 6-phosphate. alpha-D-Glucose 6-phosphate <=> beta-D-Fructose 6-phosphate (R02740, EC 5.3.1.9). Catalysed by glucose-6-phosphate isomerase: CM9_00615.
  2-Deoxy-D-ribose 5-phosphate <=> D-Glyceraldehyde 3-phosphate. 2-Deoxy-D-ribose 5-phosphate <=> D-Glyceraldehyde 3-phosphate + Acetaldehyde (R01066, EC 4.1.2.4). Catalysed by deoxyribose-phosphate aldolase: CM9_00260.
  3-Mercaptolactate <=> Mercaptopyruvate. 3-Mercaptolactate + NAD+ <=> Mercaptopyruvate + NADH + H+ (R03104, EC 1.1.1.27). Catalysed by L-lactate dehydrogenase: CM9_02710.
  2',3'-Cyclic AMP <=> 3'-AMP. 2',3'-Cyclic AMP + H2O <=> 3'-AMP (R03537, EC 3.1.4.16). Catalysed by 2',3'-cyclic-nucleotide 2'-phosphodiesterase: CM9_01450.
  2',3'-Cyclic UMP <=> 3'-UMP. 2',3'-Cyclic UMP + H2O <=> 3'-UMP (R03538, EC 3.1.4.16). Catalysed by 2',3'-cyclic-nucleotide 2'-phosphodiesterase: CM9_01450.
  D-Allose 6-phosphate <=> D-Allulose 6-phosphate (R09030, EC 5.3.1.6). Catalysed by ribose 5-phosphate isomerase B: CM9_02380.
  L-Selenocysteine <=> L-Alanine + Hydrogen selenide. L-Selenocysteine + Reduced acceptor <=> Hydrogen selenide + L-Alanine + Acceptor (R03599, EC 4.4.1.16). Catalysed by cysteine desulfurase / selenocysteine lyase: CM9_01995.
  Glutaminyl-tRNA <=> L-Glutamyl-tRNA(Gln). Glutaminyl-tRNA + L-Glutamate + Orthophosphate + ADP <=> L-Glutamyl-tRNA(Gln) + L-Glutamine + ATP + H2O (R03905, EC 6.3.5.7). Catalysed by aspartyl-tRNA(Asn)/glutamyl-tRNA(Gln) amidotransferase subunit A: gatA (CM9_00550); aspartyl-tRNA(Asn)/glutamyl-tRNA(Gln) amidotransferase subunit B: gatB (CM9_00555).
  L-Glutamyl-tRNA(Gln) <=> L-Glutamate. ATP + L-Glutamate + tRNA(Gln) <=> AMP + Diphosphate + L-Glutamyl-tRNA(Gln) (R03651, EC 6.1.1.24). Catalysed by nondiscriminating glutamyl-tRNA synthetase: gltX.
  2',3'-Cyclic CMP <=> 3'-CMP. 2',3'-Cyclic CMP + H2O <=> 3'-CMP (R03929, EC 3.1.4.16). Catalysed by 2',3'-cyclic-nucleotide 2'-phosphodiesterase: CM9_01450.
  L-Selenomethionine <=> Selenomethionyl-tRNA(Met). ATP + L-Selenomethionine + tRNA(Met) <=> AMP + Diphosphate + Selenomethionyl-tRNA(Met) (R04773, EC 6.1.1.10). Catalysed by methionyl-tRNA synthetase: CM9_00095.
  2',3'-Cyclic GMP <=> Guanosine 3'-phosphate. 2',3'-Cyclic GMP + H2O <=> Guanosine 3'-phosphate (R05135, EC 3.1.4.16). Catalysed by 2',3'-cyclic-nucleotide 2'-phosphodiesterase: CM9_01450.
  (R)-Lipoate <=> Lipoyl-AMP. ATP + (R)-Lipoate <=> Diphosphate + Lipoyl-AMP (R07770, EC 6.3.1.20). Catalysed by lipoate---protein ligase: CM9_01610.
  (R)-Lipoate <=> Enzyme N6-(lipoyl)lysine. ATP + (R)-Lipoate + [Lipoyl-carrier protein]-L-lysine <=> Protein N6-(lipoyl)lysine + AMP + Diphosphate (R11143, EC 6.3.1.20). Catalysed by lipoate---protein ligase: CM9_01610.
  Acyl-[acyl-carrier protein] <=> Acyl phosphate. Acyl-[acyl-carrier protein] + Orthophosphate <=> Acyl phosphate + Acyl-carrier protein (R12240, EC 2.3.1.274). Catalysed by phosphate acyltransferase: CM9_02215.
  (R)-Lipoate <=> Lipoylprotein. ATP + (R)-Lipoate + Glycine cleavage system H <=> Lipoylprotein + AMP + Diphosphate (R12433, EC 6.3.1.20). Catalysed by lipoate---protein ligase: CM9_01610.
  Dihydrolipoate <=> Dihydrolipoyl-AMP. ATP + Dihydrolipoate <=> Dihydrolipoyl-AMP + Diphosphate (R12434). Catalysed by lipoate---protein ligase: CM9_01610.

[Other genes on the map]
  CM9_02430: F-type H+-transporting ATPase subunit a [K02108]
  CM9_02420: F-type H+-transporting ATPase subunit b [K02109]
  CM9_02425: F-type H+-transporting ATPase subunit c [K02110]
  CM9_02410: F-type H+/Na+-transporting ATPase subunit alpha [K02111; EC 7.1.2.2, 7.2.2.1]
  CM9_02395: F-type H+/Na+-transporting ATPase subunit beta [K02112; EC 7.1.2.2, 7.2.2.1]
  CM9_02415: F-type H+-transporting ATPase subunit delta [K02113]
  atpC (CM9_02390): F-type H+-transporting ATPase subunit epsilon [K02114]

[Modules complete in this genome]
  PRPP biosynthesis, ribose-5P => PRPP (M00005)
  Phosphate acetyltransferase-acetate kinase pathway, acetyl-CoA => acetate (M00579)
  Pyruvate oxidation, pyruvate => acetyl-CoA (M00307)
  UDP-Galf biosynthesis, UDP-Glc => UDP-Galf (M01004)
